Iron uptake and metabolism in an organism or community that the file does not name
Subsystem of SRR9220376.asm1 (Gibbons-Lab/2021_microbiome_course_data), a genome-scale metabolic model of an organism or community that the file does not name. It holds 6 reactions and 2 genes.
The model file names no subsystems; reactions are grouped by the subsystem or pathway that their identifiers have in BiGG, VMH, KEGG or MetaCyc, so a group may be only a fragment of its pathway.

1. Iron transport from ferric dicitrate via ABC system  periplasm (FE3DCIT2abcpp)
   ATP [cytosol] + Fe(III)dicitrate [periplasm] + H2O [cytosol] → ADP [cytosol] + Fe(III)dicitrate [cytosol] + H+ [cytosol] + Phosphate [cytosol]
   Genes: k141_19_259

2. Ferric dicitrate chelation (FE3DCITCH)
   2 Citrate + Iron (Fe3+) ⇌ Fe(III)dicitrate  (cytosol)
   Genes: none (spontaneous)

3. Ferrypioverdine  Pputida specific  Ton dependent transport (FE3PYOVD2tonex)
   Ferrypyoverdine P putida KT2440 specific [extracellular space] + H+ [periplasm] → Ferrypyoverdine P putida KT2440 specific [periplasm] + H+ [cytosol]

4. Ferrypyoverdine  dissociation reduction  Pputida specific (FE3PYOVDDR2)
   2 Ferrypyoverdine P putida KT2440 specific + Reduced pyrroloquinoline-quinone ⇌ 2 Fe2+ + 2 H+ + Pyrroloquinoline-quinone + 2 Pyoverdine P putida specific  (periplasm)

5. Pyoverdine export system (PYOVD2tex)
   ATP [cytosol] + H2O [cytosol] + Pyoverdine P putida specific [periplasm] → ADP [cytosol] + H+ [cytosol] + Phosphate [cytosol] + Pyoverdine P putida specific [extracellular space]
   Genes: k141_10_524

6. Ferripyoverdine complex formation  P putida KT2440 specific (FE3PYOVDL2)
   Iron (Fe3+) + Pyoverdine P putida specific ⇌ Ferrypyoverdine P putida KT2440 specific  (extracellular space)
   Genes: none (spontaneous)